1496.17319.PATRIC.KEGGprot.bhi (csbl/cdifficile_diet_interactions): Phenylalanine, tyrosine and tryptophan biosynthesis
Organism: an organism or community that the file does not name
15 reactions and 23 genes.
The model file names no subsystems; reactions are grouped by the subsystem or pathway that their identifiers have in BiGG, VMH, KEGG or MetaCyc, so a group may be only a fragment of its pathway.
Identifiers like cdf:CD630_23820 are KEGG genes, often of other species, which seem to stand in for this genome's matching genes.

- Pretyrosine + Oxaloacetate <=> Prephenate + L-Aspartate in the cytosol. L-arogenate:2-oxoglutarate aminotransferase (EC 2.6.1.57, 2.6.1.78), encoded by cdf:CD630_23820 or mdv:C5Q96_00430.
- H+ + Prephenate => H2O + CO2 + Phenylpyruvate in the cytosol. Prephenate Dehydratase (EC 4.2.1.51, 4.2.1.91), encoded by cdc:CD196_1756 or bbay:A4V04_08065 or fva:FV113G1_16900 or alq:C7Y71_000395.
- NAD + Prephenate => NADH + CO2 + p-hydroxyphenylpyruvate in the cytosol. Prephenate Dehydrogenase (EC 1.3.1.12), encoded by cdf:CD630_18390.
- Shikimate + NADP <=> 3-Dehydroshikimate + NADPH + H+ in the cytosol. Shikimate 5-Dehydrogenase (EC 1.1.1.25, 1.1.1.282), encoded by ptp:RCA23_c30470 or fpla:A4U99_01790 or roc:HF520_09420 or cdf:CD630_27080 or cdf:CD630_18370.
- 5-Dehydroquinate <=> H2O + 3-Dehydroshikimate in the cytosol. 3-DEHYDROQUINATE-DEHYDRATASE-RXN (EC 4.2.1.10), encoded by cdf:CD630_22170.
- H+ + Pretyrosine => H2O + CO2 + L-Phenylalanine in the cytosol. L-Arogenate hydro-lyase (decarboxylating) (EC 4.2.1.51, 4.2.1.91), encoded by cdc:CD196_1756 or bbay:A4V04_08065 or fva:FV113G1_16900 or alq:C7Y71_000395.
- ATP + Shikimate <=> ADP + H+ + 3-phosphoshikimate in the cytosol. ATP:shikimate 3-phosphotransferase (EC 2.7.1.71), encoded by cdf:CD630_18380.
- 3-phosphoshikimate + Phosphoenolpyruvate => 5-O--1-Carboxyvinyl-3-phosphoshikimate + Phosphate in the cytosol. 3-Phosphoshikimate 1-Carboxyvinyltransferase (EC 2.5.1.19), encoded by cdc:CD196_1754.
- 5-O--1-Carboxyvinyl-3-phosphoshikimate => Phosphate + Chorismate in the cytosol. Chorismate Synthase (EC 4.2.3.5), encoded by cdf:CD630_18350.
- Chorismate => Prephenate in the cytosol. Chorismate Mutase (EC 5.4.99.5), encoded by cdc:CD196_1756 or jar:G7057_06415.
- L-Glutamine + Chorismate => Pyruvate + L-Glutamate + H+ + Anthranilate in the cytosol. ANS (EC 4.1.3.27), encoded by sen:SACE_5354 or bba:Bd0234.
- Anthranilate + PRPP => N-5-phosphoribosyl-anthranilate + PPi + H+ in the cytosol. ANPRT (EC 2.4.2.18), encoded by daa:AKL17_1428.
- NH3 + Chorismate => H2O + Pyruvate + H+ + Anthranilate in the cytosol. Chorismate Pyruvate-Lyase (Amino-Accepting; Anthranilate-Forming) (EC 4.1.3.27), encoded by sen:SACE_5354 or bba:Bd0234.
- H2O + Phosphoenolpyruvate + D-Erythrose4-phosphate => Phosphate + DAHP in the cytosol. Dahpsyn-Rxn.N (EC 2.5.1.54, 4.1.2.15), encoded by cdf:CD630_14530 or cdc:CD196_1752.
- DAHP => 5-Dehydroquinate + Phosphate in the cytosol. 3-Dehydroquinate-Synthase-Rxn.D (EC 4.2.3.4), encoded by cdf:CD630_18330.